Cofactor and Prosthetic Group Biosynthesis in Clostridium autoethanogenum DSM 10061
Subsystem of KBase model GCF_000484505.1, a genome-scale metabolic model of Clostridium autoethanogenum DSM 10061. It holds 6 reactions and 9 genes.
The model file names no subsystems; reactions are grouped by the subsystem or pathway that their identifiers have in BiGG, VMH, KEGG or MetaCyc, so a group may be only a fragment of its pathway.

1. Biotin synthase, EC 2.8.1.6
   S-Adenosyl-L-methionine + S + Dethiobiotin -> L-Methionine + H+ + BIOT + 5'-Deoxyadenosine  (cytosol)
   Genes: CAETHG_RS01605

2. 2C-methyl-D-erythritol 2,4 cyclodiphosphate dehydratase
   NADH + H+ + 2-C-methyl-D-erythritol2-4-cyclodiphosphate -> H2O + NAD + 1-Hydroxy-2-methyl-2-butenyl 4-diphosphate  (cytosol)
   Genes: CAETHG_RS16660

3. thiazole phosphate synthesis
   ATP + L-Tyrosine + L-Cysteine + 1-deoxy-D-xylulose5-phosphate -> H2O + CO2 + PPi + AMP + L-Alanine + 2 H+ + 4-Methyl-5--2-phosphoethyl-thiazole + 4-Hydroxy-benzylalcohol  (cytosol)
   Genes: CAETHG_RS01915 and CAETHG_RS16170 and CAETHG_RS05840 and CAETHG_RS03955 and CAETHG_RS05885 and CAETHG_RS03950

4. Cobalt-precorrin-2 C(20)-methyltransferase, EC 2.1.1.151
   S-Adenosyl-L-methionine + 2 H+ + Cobalt-precorrin 2 <-> S-Adenosyl-homocysteine + Cobalt-precorrin 3  (cytosol)
   Genes: CAETHG_RS05350

5. 4-amino-2-methyl-5-phosphomethylpyrimidine synthetase
   H2O + NAD + AIR -> NADH + 2 Formate + 4 H+ + 4-Amino-5-phosphomethyl-2-methylpyrimidine  (cytosol)

6. S-adenosylmethione:2-demethylmenaquinone methyltransferase
   S-Adenosyl-L-methionine + 2-Demethylmenaquinone 8 -> S-Adenosyl-homocysteine + H+ + Menaquinone 8  (cytosol)